Beta-alanine metabolism in Staphylococcus aureus subsp aureus CIGC340D
Subsystem of AGORA2 Staphylococcus aureus subsp aureus CIGC340D, a genome-scale metabolic model of Staphylococcus aureus subsp aureus CIGC340D, version 2.01. It holds 4 reactions and 3 genes.

reaction | equation | compartment | EC | gene rule | PMID
ABUTD: Aminobutyraldehyde Dehydrogenase | 4-Aminobutanal + H2O + NAD+ → 4-Aminobutanoate + 2 H+ + NADH | cytosol | 1.2.1.-, 1.2.1.19, 1.2.1.3 | DH43_RS16690 or DH43_RS15700 | -
ABUTR: 4-Aminobutyraldehyde:nad[c]+ oxidoreductase | 4-Aminobutanal + H2O + NADP+ ⇌ 4-Aminobutanoate + 2 H+ + NADPH | cytosol | 1.2.1.3 | DH43_RS16690 or DH43_RS15700 | -
ASP1DC: Aspartate 1-Decarboxylase | L-aspartate + H+ → beta-alanine + CO2 | cytosol | 4.1.1.11, 4.1.1.15 | 931455.3.458.peg | -
BAMPPALDOX: Beta-Aminopropion Aldehyde:NAD+ Oxidoreductase | beta-Aminopropion aldehyde + H2O + NAD+ → beta-alanine + 2 H+ + NADH | cytosol | - | DH43_RS15700 or DH43_RS16690 | -

Genes: DH43_RS16690, DH43_RS15700, 931455.3.458.peg